Tetracycline biosynthesis in Edwardsiella tarda (strain EIB202)
Subsystem of Path2Models BMID000000140397, a genome-scale metabolic model of Edwardsiella tarda (strain EIB202). It holds 1 reaction and 4 genes.
The model assigns no subsystems; reactions are grouped by the KEGG pathway of their KEGG reaction, so a group may be only a fragment of its pathway. Arrows are two-way because the pipeline did not curate directions.

- H(+) + malonyl-CoA(5-) + ADP + phosphate <-> acetyl-CoA(4-) + ATP + bicarbonate in the intracellular. Acetyl-CoA:carbon-dioxide ligase (ADP-forming) (EC 6.4.1.2), encoded by ETAE_0753 or ETAE_2413 or ETAE_3145 or ETAE_3146.